# Metabolic pathways - Gemella morbillorum (part 1 of 3)
KEGG pathway gmo01100
Organism: Gemella morbillorum (Prokaryotes > Bacteria > Bacilli > Gemella)
The steps and any description are KEGG's general ones. This genome's genes are matched to them by orthology.
Class: Pathway map

Pentose phosphate pathway (Pentose phosphate cycle) (module M00004, complete in this genome)
(1) beta-D-Glucose 6-phosphate <=> D-Glucono-1,5-lactone 6-phosphate. beta-D-Glucose 6-phosphate + NADP+ <=> D-Glucono-1,5-lactone 6-phosphate + NADPH + H+ (R02736, EC 1.1.1.363, 1.1.1.49). Catalysed by glucose-6-phosphate 1-dehydrogenase: zwf (NCTC11323_01478). Alternatively: beta-D-Glucose 6-phosphate + NAD+ <=> D-Glucono-1,5-lactone 6-phosphate + NADH + H+ (R10907, EC 1.1.1.363). Catalysed by glucose-6-phosphate 1-dehydrogenase: zwf.
(2) D-Glucono-1,5-lactone 6-phosphate <=> 6-Phospho-D-gluconate. D-Glucono-1,5-lactone 6-phosphate + H2O <=> 6-Phospho-D-gluconate (R02035, EC 3.1.1.31). Catalysed by 6-phosphogluconolactonase: NCTC11323_00159.
(3) 6-Phospho-D-gluconate <=> D-Ribulose 5-phosphate. 6-Phospho-D-gluconate + NADP+ <=> D-Ribulose 5-phosphate + CO2 + NADPH + H+ (R01528, EC 1.1.1.44). Catalysed by 6-phosphogluconate dehydrogenase: yqjI (NCTC11323_01479). Alternatively: 6-Phospho-D-gluconate + NAD+ <=> D-Ribulose 5-phosphate + CO2 + NADH + H+ (R10221, EC 1.1.1.343). Catalysed by 6-phosphogluconate dehydrogenase: yqjI.
(4) D-Ribulose 5-phosphate <=> D-Xylulose 5-phosphate (R01529, EC 5.1.3.1). Catalysed by ribulose-phosphate 3-epimerase: rpe (NCTC11323_01019).
(5) From the product of step 3: D-Ribulose 5-phosphate <=> D-Ribose 5-phosphate. D-Ribose 5-phosphate <=> D-Ribulose 5-phosphate (R01056, EC 5.3.1.6). Catalysed by ribose 5-phosphate isomerase A: rpiA (NCTC11323_00211).
(6) D-Ribose 5-phosphate + D-Xylulose 5-phosphate <=> Sedoheptulose 7-phosphate + D-Glyceraldehyde 3-phosphate. Sedoheptulose 7-phosphate + D-Glyceraldehyde 3-phosphate <=> D-Ribose 5-phosphate + D-Xylulose 5-phosphate (R01641, EC 2.2.1.1). Catalysed by transketolase: tkt (NCTC11323_00934).
(7) Sedoheptulose 7-phosphate + D-Glyceraldehyde 3-phosphate <=> D-Erythrose 4-phosphate + D-Fructose 6-phosphate (R08575, EC 2.2.1.2). Catalysed by transaldolase: tal (NCTC11323_00465).
(8) D-Erythrose 4-phosphate + D-Xylulose 5-phosphate <=> D-Fructose 6-phosphate + D-Glyceraldehyde 3-phosphate. D-Fructose 6-phosphate + D-Glyceraldehyde 3-phosphate <=> D-Erythrose 4-phosphate + D-Xylulose 5-phosphate (R01067, EC 2.2.1.1). Catalysed by transketolase: tkt.
(9) D-Fructose 6-phosphate <=> alpha-D-Glucose 6-phosphate. alpha-D-Glucose 6-phosphate <=> D-Fructose 6-phosphate (R13199, EC 5.3.1.9). Catalysed by glucose-6-phosphate isomerase: pgi (NCTC11323_01257).
(10) alpha-D-Glucose 6-phosphate <=> beta-D-Glucose 6-phosphate (R02739, EC 5.3.1.9). Catalysed by glucose-6-phosphate isomerase: pgi.

De novo purine biosynthesis, PRPP + glutamine => IMP (module M00048, complete in this genome)
(1) 5-Phospho-alpha-D-ribose 1-diphosphate + L-Glutamine <=> 5-Phosphoribosylamine. 5-Phosphoribosylamine + Diphosphate + L-Glutamate <=> L-Glutamine + 5-Phospho-alpha-D-ribose 1-diphosphate + H2O (R01072, EC 2.4.2.14). Catalysed by amidophosphoribosyltransferase: purF (NCTC11323_00811).
(2) 5-Phosphoribosylamine <=> 5'-Phosphoribosylglycinamide. ATP + 5-Phosphoribosylamine + Glycine <=> ADP + Orthophosphate + 5'-Phosphoribosylglycinamide (R04144, EC 6.3.4.13). Catalysed by phosphoribosylamine---glycine ligase: purD (NCTC11323_00815).
(3) 5'-Phosphoribosylglycinamide <=> 5'-Phosphoribosyl-N-formylglycinamide. 10-Formyltetrahydrofolate + 5'-Phosphoribosylglycinamide <=> Tetrahydrofolate + 5'-Phosphoribosyl-N-formylglycinamide (R04325, EC 2.1.2.2). Catalysed by phosphoribosylglycinamide formyltransferase 1: purN (NCTC11323_00813).
(4) 5'-Phosphoribosyl-N-formylglycinamide <=> 2-(Formamido)-N1-(5'-phosphoribosyl)acetamidine. ATP + 5'-Phosphoribosyl-N-formylglycinamide + L-Glutamine + H2O <=> ADP + Orthophosphate + 2-(Formamido)-N1-(5'-phosphoribosyl)acetamidine + L-Glutamate (R04463, EC 6.3.5.3). Catalysed by phosphoribosylformylglycinamidine synthase: purL (NCTC11323_00809).
(5) 2-(Formamido)-N1-(5'-phosphoribosyl)acetamidine <=> Aminoimidazole ribotide. ATP + 2-(Formamido)-N1-(5'-phosphoribosyl)acetamidine <=> ADP + Orthophosphate + Aminoimidazole ribotide (R04208, EC 6.3.3.1). Catalysed by phosphoribosylformylglycinamidine cyclo-ligase: purM (NCTC11323_00812).
(6) Aminoimidazole ribotide <=> 5-Carboxyamino-1-(5-phospho-D-ribosyl)imidazole. ATP + Aminoimidazole ribotide + HCO3- <=> ADP + Orthophosphate + 5-Carboxyamino-1-(5-phospho-D-ribosyl)imidazole (R07404, EC 6.3.4.18). Catalysed by 5-(carboxyamino)imidazole ribonucleotide synthase: purK (NCTC11323_00808).
(7) 5-Carboxyamino-1-(5-phospho-D-ribosyl)imidazole <=> 1-(5-Phospho-D-ribosyl)-5-amino-4-imidazolecarboxylate (R07405, EC 5.4.99.18). Catalysed by 5-(carboxyamino)imidazole ribonucleotide mutase: purE (NCTC11323_00807).
(8) 1-(5-Phospho-D-ribosyl)-5-amino-4-imidazolecarboxylate <=> 1-(5'-Phosphoribosyl)-5-amino-4-(N-succinocarboxamide)-imidazole. ATP + 1-(5-Phospho-D-ribosyl)-5-amino-4-imidazolecarboxylate + L-Aspartate <=> ADP + Orthophosphate + 1-(5'-Phosphoribosyl)-5-amino-4-(N-succinocarboxamide)-imidazole (R04591, EC 6.3.2.6). Catalysed by phosphoribosylaminoimidazole-succinocarboxamide synthase: purC (NCTC11323_00810).
(9) 1-(5'-Phosphoribosyl)-5-amino-4-(N-succinocarboxamide)-imidazole <=> 1-(5'-Phosphoribosyl)-5-amino-4-imidazolecarboxamide. 1-(5'-Phosphoribosyl)-5-amino-4-(N-succinocarboxamide)-imidazole <=> Fumarate + 1-(5'-Phosphoribosyl)-5-amino-4-imidazolecarboxamide (R04559, EC 4.3.2.2). Catalysed by adenylosuccinate lyase: purB (NCTC11323_00816).
(10) 1-(5'-Phosphoribosyl)-5-amino-4-imidazolecarboxamide <=> 1-(5'-Phosphoribosyl)-5-formamido-4-imidazolecarboxamide. 10-Formyltetrahydrofolate + 1-(5'-Phosphoribosyl)-5-amino-4-imidazolecarboxamide <=> Tetrahydrofolate + 1-(5'-Phosphoribosyl)-5-formamido-4-imidazolecarboxamide (R04560, EC 2.1.2.3). Catalysed by phosphoribosylaminoimidazolecarboxamide formyltransferase / IMP cyclohydrolase: purH (NCTC11323_00814).
(11) 1-(5'-Phosphoribosyl)-5-formamido-4-imidazolecarboxamide <=> IMP. IMP + H2O <=> 1-(5'-Phosphoribosyl)-5-formamido-4-imidazolecarboxamide (R01127, EC 3.5.4.10). Catalysed by phosphoribosylaminoimidazolecarboxamide formyltransferase / IMP cyclohydrolase: purH.

Methionine biosynthesis, aspartate => homoserine => methionine (module M00017, complete in this genome)
(1) L-Aspartate <=> 4-Phospho-L-aspartate. ATP + L-Aspartate <=> ADP + 4-Phospho-L-aspartate (R00480, EC 2.7.2.4). Catalysed by aspartate kinase: thrA (NCTC11323_00300).
(2) 4-Phospho-L-aspartate <=> L-Aspartate 4-semialdehyde. L-Aspartate 4-semialdehyde + Orthophosphate + NADP+ <=> 4-Phospho-L-aspartate + NADPH + H+ (R02291, EC 1.2.1.11). Catalysed by aspartate-semialdehyde dehydrogenase: asd (NCTC11323_00296).
(3) L-Aspartate 4-semialdehyde <=> L-Homoserine. L-Homoserine + NAD+ <=> L-Aspartate 4-semialdehyde + NADH + H+ (R01773, EC 1.1.1.3). Catalysed by homoserine dehydrogenase: hom (NCTC11323_00299). Alternatively: L-Homoserine + NADP+ <=> L-Aspartate 4-semialdehyde + NADPH + H+ (R01775, EC 1.1.1.3). Catalysed by homoserine dehydrogenase: hom.
(4) L-Homoserine <=> O-Succinyl-L-homoserine. Succinyl-CoA + L-Homoserine <=> CoA + O-Succinyl-L-homoserine (R01777, EC 2.3.1.46). Catalysed by homoserine O-succinyltransferase/O-acetyltransferase: metA (NCTC11323_00275).
(5) O-Succinyl-L-homoserine <=> L-Cystathionine. O-Succinyl-L-homoserine + L-Cysteine <=> L-Cystathionine + Succinate (R03260, EC 2.5.1.48). Catalysed by cystathionine gamma-synthase: metI_2 (NCTC11323_01051).
(6) From the product of step 3: L-Homoserine <=> O-Phospho-L-homoserine. ATP + L-Homoserine <=> ADP + O-Phospho-L-homoserine (R01771, EC 2.7.1.39). Catalysed by homoserine kinase: thrB (NCTC11323_00297).
(7) O-Phospho-L-homoserine <=> L-Cystathionine. Reaction R13363. No gene is listed for this step.
(8) L-Cystathionine <=> L-Homocysteine. L-Cystathionine + H2O <=> L-Homocysteine + Ammonia + Pyruvate (R01286, EC 4.4.1.13). Catalysed by cysteine-S-conjugate beta-lyase: patB (NCTC11323_01050).
(9) L-Homocysteine <=> L-Methionine. 5-Methyltetrahydrofolate + L-Homocysteine <=> Tetrahydrofolate + L-Methionine (R00946, EC 2.1.1.13). Catalysed by methionine synthase / methylenetetrahydrofolate reductase (NADH): metH (NCTC11323_01386). Alternatively: 5-Methyltetrahydropteroyltri-L-glutamate + L-Homocysteine <=> Tetrahydropteroyltri-L-glutamate + L-Methionine (R04405, EC 2.1.1.14). Catalysed by 5-methyltetrahydropteroyltriglutamate--homocysteine methyltransferase: metE_2 (NCTC11323_01148), metE_3 (NCTC11323_01385).

UDP-MurNAc biosynthesis, Fru-6P => UDP-MurNAc (module M00995, complete in this genome)
(1) D-Fructose 6-phosphate <=> D-Glucosamine 6-phosphate. L-Glutamine + D-Fructose 6-phosphate <=> L-Glutamate + D-Glucosamine 6-phosphate (R00768, EC 2.6.1.16). Catalysed by glutamine---fructose-6-phosphate transaminase (isomerizing): glmS (NCTC11323_00033).
(2) D-Glucosamine 6-phosphate <=> alpha-D-Glucosamine 1-phosphate. alpha-D-Glucosamine 1-phosphate <=> D-Glucosamine 6-phosphate (R02060, EC 5.4.2.10). Catalysed by phosphoglucosamine mutase: glmM (NCTC11323_00441).
(3) alpha-D-Glucosamine 1-phosphate <=> N-Acetyl-alpha-D-glucosamine 1-phosphate. Acetyl-CoA + alpha-D-Glucosamine 1-phosphate <=> CoA + N-Acetyl-alpha-D-glucosamine 1-phosphate (R05332, EC 2.3.1.157). Catalysed by bifunctional UDP-N-acetylglucosamine pyrophosphorylase / glucosamine-1-phosphate N-acetyltransferase: glmU (NCTC11323_00444).
(4) N-Acetyl-alpha-D-glucosamine 1-phosphate <=> UDP-N-acetyl-alpha-D-glucosamine. UTP + N-Acetyl-alpha-D-glucosamine 1-phosphate <=> Diphosphate + UDP-N-acetyl-alpha-D-glucosamine (R00416, EC 2.7.7.23). Catalysed by bifunctional UDP-N-acetylglucosamine pyrophosphorylase / glucosamine-1-phosphate N-acetyltransferase: glmU.
(5) UDP-N-acetyl-alpha-D-glucosamine <=> UDP-N-acetyl-3-(1-carboxyvinyl)-D-glucosamine. Phosphoenolpyruvate + UDP-N-acetyl-alpha-D-glucosamine <=> UDP-N-acetyl-3-(1-carboxyvinyl)-D-glucosamine + Orthophosphate (R00660, EC 2.5.1.7). Catalysed by UDP-N-acetylglucosamine 1-carboxyvinyltransferase: murAA (NCTC11323_01423).
(6) UDP-N-acetyl-3-(1-carboxyvinyl)-D-glucosamine <=> UDP-N-acetylmuramate. UDP-N-acetylmuramate + NAD+ <=> UDP-N-acetyl-3-(1-carboxyvinyl)-D-glucosamine + NADH + H+ (R03191, EC 1.3.1.98). Catalysed by UDP-N-acetylmuramate dehydrogenase: murB (NCTC11323_00603). Alternatively: UDP-N-acetylmuramate + NADP+ <=> UDP-N-acetyl-3-(1-carboxyvinyl)-D-glucosamine + NADPH + H+ (R03192, EC 1.3.1.98). Catalysed by UDP-N-acetylmuramate dehydrogenase: murB.

Glycolysis, core module involving three-carbon compounds (module M00002, complete in this genome)
(1) Glycerone phosphate <=> D-Glyceraldehyde 3-phosphate. D-Glyceraldehyde 3-phosphate <=> Glycerone phosphate (R01015, EC 5.3.1.1). Catalysed by triosephosphate isomerase (TIM): tpiA (NCTC11323_01471).
(2) D-Glyceraldehyde 3-phosphate <=> 3-Phospho-D-glyceroyl phosphate. D-Glyceraldehyde 3-phosphate + Orthophosphate + NAD+ <=> 3-Phospho-D-glyceroyl phosphate + NADH + H+ (R01061, EC 1.2.1.12). Catalysed by glyceraldehyde 3-phosphate dehydrogenase (phosphorylating): gap_1 (NCTC11323_00330), gap_2 (NCTC11323_01473).
(3) 3-Phospho-D-glyceroyl phosphate <=> 3-Phospho-D-glycerate. ATP + 3-Phospho-D-glycerate <=> ADP + 3-Phospho-D-glyceroyl phosphate (R01512, EC 2.7.2.3). Catalysed by phosphoglycerate kinase: pgk (NCTC11323_01472).
(4) 3-Phospho-D-glycerate <=> 2-Phospho-D-glycerate. 2-Phospho-D-glycerate <=> 3-Phospho-D-glycerate (R01518, EC 5.4.2.11). Catalysed by 2,3-bisphosphoglycerate-dependent phosphoglycerate mutase: gpmA_3 (NCTC11323_00856).
(5) 2-Phospho-D-glycerate <=> Phosphoenolpyruvate. 2-Phospho-D-glycerate <=> Phosphoenolpyruvate + H2O (R00658, EC 4.2.1.11). Catalysed by enolase 1/2/3: eno (NCTC11323_01470).
(6) Phosphoenolpyruvate <=> Pyruvate. ATP + Pyruvate <=> ADP + Phosphoenolpyruvate (R00200, EC 2.7.1.40). Catalysed by pyruvate kinase: pyk_1 (NCTC11323_00387), pyk_2 (NCTC11323_01616).

Coenzyme A biosynthesis, pantothenate => CoA (module M00120, complete in this genome)
(1) Pantothenate <=> D-4'-Phosphopantothenate. ATP + Pantothenate <=> ADP + D-4'-Phosphopantothenate (R03018, EC 2.7.1.33). Catalysed by type III pantothenate kinase: coaX (NCTC11323_01485).
(2) D-4'-Phosphopantothenate <=> (R)-4'-Phosphopantothenoyl-L-cysteine. CTP + D-4'-Phosphopantothenate + L-Cysteine <=> CMP + Diphosphate + (R)-4'-Phosphopantothenoyl-L-cysteine (R04231, EC 6.3.2.5). Catalysed by phosphopantothenoylcysteine decarboxylase / phosphopantothenate---cysteine ligase: coaBC (NCTC11323_00871).
(3) (R)-4'-Phosphopantothenoyl-L-cysteine <=> Pantetheine 4'-phosphate. (R)-4'-Phosphopantothenoyl-L-cysteine <=> Pantetheine 4'-phosphate + CO2 (R03269, EC 4.1.1.36). Catalysed by phosphopantothenoylcysteine decarboxylase / phosphopantothenate---cysteine ligase: coaBC.
(4) Pantetheine 4'-phosphate <=> Dephospho-CoA. ATP + Pantetheine 4'-phosphate <=> Diphosphate + Dephospho-CoA (R03035, EC 2.7.7.3). Catalysed by pantetheine-phosphate adenylyltransferase: coaD (NCTC11323_00537).
(5) Dephospho-CoA <=> CoA. ATP + Dephospho-CoA <=> ADP + CoA (R00130, EC 2.7.1.24). Catalysed by dephospho-CoA kinase: coaE (NCTC11323_01088).

C1-unit interconversion, prokaryotes (module M00140, complete in this genome)
(1) Tetrahydrofolate <=> 5,10-Methylenetetrahydrofolate. 5,10-Methylenetetrahydrofolate + Glycine + H2O <=> Tetrahydrofolate + L-Serine (R00945, EC 2.1.2.1). Catalysed by glycine hydroxymethyltransferase: glyA (NCTC11323_00596).
(2) 5,10-Methylenetetrahydrofolate <=> 5,10-Methenyltetrahydrofolate. 5,10-Methylenetetrahydrofolate + NADP+ <=> 5,10-Methenyltetrahydrofolate + NADPH (R01220, EC 1.5.1.5). Catalysed by methylenetetrahydrofolate dehydrogenase (NADP+) / methenyltetrahydrofolate cyclohydrolase: folD (NCTC11323_00970).
(3) 5,10-Methenyltetrahydrofolate <=> 10-Formyltetrahydrofolate. 5,10-Methenyltetrahydrofolate + H2O <=> 10-Formyltetrahydrofolate + H+ (R01655, EC 3.5.4.9). Catalysed by methylenetetrahydrofolate dehydrogenase (NADP+) / methenyltetrahydrofolate cyclohydrolase: folD.
(4) 10-Formyltetrahydrofolate <=> Tetrahydrofolate. Tetrahydrofolate + Formate + ATP <=> ADP + Orthophosphate + 10-Formyltetrahydrofolate (R00943, EC 6.3.4.3). Catalysed by formate--tetrahydrofolate ligase: fhs (NCTC11323_00817).

Glycogen biosynthesis, glucose-1P => glycogen/starch (module M00854, complete in this genome)
(1) D-Glucose 1-phosphate <=> UDP-glucose. UTP + D-Glucose 1-phosphate <=> Diphosphate + UDP-glucose (R00289, EC 2.7.7.9). Catalysed by UTP--glucose-1-phosphate uridylyltransferase: gtaB_2 (NCTC11323_00108).
(2) UDP-glucose <=> Amylose. Reaction R00292. No gene is listed for this step.
(3) From the substrate of step 1: D-Glucose 1-phosphate <=> ADP-glucose. ATP + D-Glucose 1-phosphate <=> Diphosphate + ADP-glucose (R00948, EC 2.7.7.27). Catalysed by glucose-1-phosphate adenylyltransferase: glgC_1 (NCTC11323_01026), glgC_2 (NCTC11323_01027).
(4) ADP-glucose <=> Amylose. ADP-glucose + Amylose <=> ADP + Amylose (R02421, EC 2.4.1.21). Catalysed by starch synthase: glgA (NCTC11323_01025).
(5) Amylose <=> Starch (R02110, EC 2.4.1.18). Catalysed by 1,4-alpha-glucan branching enzyme: glgB (NCTC11323_01028).

Thiamine salvage pathway, HMP/HET => TMP (module M00899, complete in this genome)
(1) 5-(2-Hydroxyethyl)-4-methylthiazole <=> 4-Methyl-5-(2-phosphooxyethyl)thiazole. ATP + 5-(2-Hydroxyethyl)-4-methylthiazole <=> ADP + 4-Methyl-5-(2-phosphooxyethyl)thiazole (R04448, EC 2.7.1.50). Catalysed by hydroxyethylthiazole kinase: thiM (NCTC11323_01365).
(2) New starting compound: 4-Amino-5-hydroxymethyl-2-methylpyrimidine <=> 4-Amino-2-methyl-5-(phosphooxymethyl)pyrimidine. ATP + 4-Amino-5-hydroxymethyl-2-methylpyrimidine <=> ADP + 4-Amino-2-methyl-5-(phosphooxymethyl)pyrimidine (R03471, EC 2.7.1.49). Catalysed by hydroxymethylpyrimidine/phosphomethylpyrimidine kinase: thiD (NCTC11323_01366).
(3) 4-Amino-2-methyl-5-(phosphooxymethyl)pyrimidine <=> 4-Amino-5-hydroxymethyl-2-methylpyrimidine diphosphate. ATP + 4-Amino-2-methyl-5-(phosphooxymethyl)pyrimidine <=> ADP + 4-Amino-5-hydroxymethyl-2-methylpyrimidine diphosphate (R04509, EC 2.7.4.7). Catalysed by hydroxymethylpyrimidine/phosphomethylpyrimidine kinase: thiD.
(4) 4-Amino-5-hydroxymethyl-2-methylpyrimidine diphosphate + 4-Methyl-5-(2-phosphooxyethyl)thiazole <=> Thiamin monophosphate. 4-Amino-5-hydroxymethyl-2-methylpyrimidine diphosphate + 4-Methyl-5-(2-phosphooxyethyl)thiazole <=> Diphosphate + Thiamin monophosphate (R03223, EC 2.5.1.3). Catalysed by thiamine-phosphate pyrophosphorylase: thiE (NCTC11323_01364).

C10-C20 isoprenoid biosynthesis, bacteria (module M00364, complete in this genome)
(1) Dimethylallyl diphosphate + Isopentenyl diphosphate <=> Geranyl diphosphate. Dimethylallyl diphosphate + Isopentenyl diphosphate <=> Diphosphate + Geranyl diphosphate (R01658, EC 2.5.1.1). Catalysed by geranylgeranyl diphosphate synthase, type II: NCTC11323_00926.
(2) Geranyl diphosphate + Isopentenyl diphosphate <=> trans,trans-Farnesyl diphosphate. Geranyl diphosphate + Isopentenyl diphosphate <=> Diphosphate + trans,trans-Farnesyl diphosphate (R02003, EC 2.5.1.10). Catalysed by geranylgeranyl diphosphate synthase, type II: NCTC11323_00926.
(3) trans,trans-Farnesyl diphosphate + Isopentenyl diphosphate <=> Geranylgeranyl diphosphate. trans,trans-Farnesyl diphosphate + Isopentenyl diphosphate <=> Diphosphate + Geranylgeranyl diphosphate (R02061, EC 2.5.1.29). Catalysed by geranylgeranyl diphosphate synthase, type II: NCTC11323_00926.

Pyruvate oxidation, pyruvate => acetyl-CoA (module M00307, complete in this genome)
(1) Pyruvate + Thiamin diphosphate => 2-(alpha-Hydroxyethyl)thiamine diphosphate. Pyruvate + Thiamin diphosphate <=> 2-(alpha-Hydroxyethyl)thiamine diphosphate + CO2 (R00014, EC 1.2.4.1). Catalysed by pyruvate dehydrogenase E1 component subunit alpha: acoA (NCTC11323_01404); pyruvate dehydrogenase E1 component subunit beta: pdhB (NCTC11323_01403).
(2) 2-(alpha-Hydroxyethyl)thiamine diphosphate + Enzyme N6-(lipoyl)lysine <=> [Dihydrolipoyllysine-residue acetyltransferase] S-acetyldihydrolipoyllysine + Thiamin diphosphate (R03270, EC 1.2.4.1). Catalysed by pyruvate dehydrogenase E1 component subunit alpha: acoA; pyruvate dehydrogenase E1 component subunit beta: pdhB.
(3) [Dihydrolipoyllysine-residue acetyltransferase] S-acetyldihydrolipoyllysine => Acetyl-CoA + Enzyme N6-(dihydrolipoyl)lysine. Acetyl-CoA + Enzyme N6-(dihydrolipoyl)lysine <=> CoA + [Dihydrolipoyllysine-residue acetyltransferase] S-acetyldihydrolipoyllysine (R02569, EC 2.3.1.12). Catalysed by pyruvate dehydrogenase E2 component (dihydrolipoyllysine-residue acetyltransferase): pdhC (NCTC11323_01402).
Alternative to steps 1-3: Pyruvate <=> Acetyl-CoA. Pyruvate + CoA + NAD+ <=> Acetyl-CoA + CO2 + NADH + H+ (R00209, EC 1.2.1.104). Catalysed by pyruvate dehydrogenase E1 component subunit alpha: acoA; pyruvate dehydrogenase E1 component subunit beta: pdhB; dihydrolipoyl dehydrogenase: NCTC11323_01401; pyruvate dehydrogenase E2 component (dihydrolipoyllysine-residue acetyltransferase): pdhC. Alternatively: 2 Reduced ferredoxin + Acetyl-CoA + CO2 + 2 H+ <=> 2 Oxidized ferredoxin + Pyruvate + CoA (R01196, EC 1.2.7.11). Catalysed by 2-oxoglutarate/2-oxoacid ferredoxin oxidoreductase subunit alpha: NCTC11323_00409; 2-oxoglutarate/2-oxoacid ferredoxin oxidoreductase subunit beta: porB (NCTC11323_00410).
(4) Enzyme N6-(dihydrolipoyl)lysine <=> Enzyme N6-(lipoyl)lysine. Enzyme N6-(dihydrolipoyl)lysine + NAD+ <=> Enzyme N6-(lipoyl)lysine + NADH + H+ (R07618, EC 1.8.1.4). Catalysed by dihydrolipoyl dehydrogenase: NCTC11323_01401.

Phosphatidylethanolamine (PE) biosynthesis, PA => PS => PE (module M00093, complete in this genome)
(1) Phosphatidate <=> CDP-diacylglycerol. CTP + Phosphatidate <=> Diphosphate + CDP-diacylglycerol (R01799, EC 2.7.7.41). Catalysed by phosphatidate cytidylyltransferase: cdsA (NCTC11323_00550).
(2) CDP-diacylglycerol <=> Phosphatidylserine. CDP-diacylglycerol + L-Serine <=> CMP + Phosphatidylserine (R01800, EC 2.7.8.8). Catalysed by CDP-diacylglycerol---serine O-phosphatidyltransferase: pgsA_1 (NCTC11323_00362).
(3) Phosphatidylserine <=> Phosphatidylethanolamine. Phosphatidylserine <=> Phosphatidylethanolamine + CO2 (R02055, EC 4.1.1.65). Catalysed by phosphatidylserine decarboxylase: psd (NCTC11323_00398).

Cysteine biosynthesis, serine => cysteine (module M00021, complete in this genome)
(1) L-Serine <=> O-Acetyl-L-serine. L-Serine + Acetyl-CoA <=> O-Acetyl-L-serine + CoA (R00586, EC 2.3.1.30). Catalysed by serine O-acetyltransferase: cysE (NCTC11323_00219).
(2) O-Acetyl-L-serine + Hydrogen sulfide <=> L-Cysteine. O-Acetyl-L-serine + Hydrogen sulfide <=> L-Cysteine + Acetate (R00897, EC 2.5.1.47). Catalysed by cysteine synthase: cysK (NCTC11323_00218).

Phosphate acetyltransferase-acetate kinase pathway, acetyl-CoA => acetate (module M00579, complete in this genome)
(1) Acetyl-CoA <=> Acetyl phosphate. Acetyl-CoA + Orthophosphate <=> CoA + Acetyl phosphate (R00230, EC 2.3.1.8). Catalysed by phosphate acetyltransferase: pta (NCTC11323_01421).
(2) Acetyl phosphate <=> Acetate. ATP + Acetate <=> ADP + Acetyl phosphate (R00315, EC 2.7.2.1). Catalysed by acetate kinase: ackA (NCTC11323_00917).

Tetrahydrofolate biosynthesis, GTP => THF (module M00126, partly present)
(1) GTP <=> Formamidopyrimidine nucleoside triphosphate. GTP + H2O <=> Formamidopyrimidine nucleoside triphosphate (R00428, EC 3.5.4.16). Catalysed by GTP cyclohydrolase IA: folE (NCTC11323_01141); GTP cyclohydrolase I: NCTC11323_00860.
(2) Formamidopyrimidine nucleoside triphosphate <=> 2,5-Diaminopyrimidine nucleoside triphosphate. Formamidopyrimidine nucleoside triphosphate + H2O <=> 2,5-Diaminopyrimidine nucleoside triphosphate + Formate (R05046, EC 3.5.4.16). Catalysed by GTP cyclohydrolase IA: folE; GTP cyclohydrolase I: NCTC11323_00860.
(3) 2,5-Diaminopyrimidine nucleoside triphosphate <=> 2,5-Diamino-6-(5'-triphosphoryl-3',4'-trihydroxy-2'-oxopentyl)-amino-4-oxopyrimidine (R05048, EC 3.5.4.16). Catalysed by GTP cyclohydrolase IA: folE; GTP cyclohydrolase I: NCTC11323_00860.
(4) 2,5-Diamino-6-(5'-triphosphoryl-3',4'-trihydroxy-2'-oxopentyl)-amino-4-oxopyrimidine <=> 7,8-Dihydroneopterin 3'-triphosphate. 7,8-Dihydroneopterin 3'-triphosphate + H2O <=> 2,5-Diamino-6-(5'-triphosphoryl-3',4'-trihydroxy-2'-oxopentyl)-amino-4-oxopyrimidine (R04639, EC 3.5.4.16). Catalysed by GTP cyclohydrolase IA: folE; GTP cyclohydrolase I: NCTC11323_00860.
(5) 7,8-Dihydroneopterin 3'-triphosphate <=> Dihydroneopterin phosphate. Reaction R04638. No gene is listed for this step.
(6) Dihydroneopterin phosphate <=> 7,8-Dihydroneopterin. Reaction R04621. No gene is listed for this step.
(7) 7,8-Dihydroneopterin <=> 6-(Hydroxymethyl)-7,8-dihydropterin. 7,8-Dihydroneopterin <=> Glycolaldehyde + 6-(Hydroxymethyl)-7,8-dihydropterin (R03504, EC 4.1.2.25). Catalysed by 7,8-dihydroneopterin aldolase/epimerase/oxygenase: sulD_1 (NCTC11323_00384).
(8) 6-(Hydroxymethyl)-7,8-dihydropterin <=> 6-Hydroxymethyl-7,8-dihydropterin diphosphate. ATP + 6-(Hydroxymethyl)-7,8-dihydropterin <=> AMP + 6-Hydroxymethyl-7,8-dihydropterin diphosphate (R03503, EC 2.7.6.3). Catalysed by 2-amino-4-hydroxy-6-hydroxymethyldihydropteridine diphosphokinase: sulD_2 (NCTC11323_00385).
(9) From the product of step 7: 6-(Hydroxymethyl)-7,8-dihydropterin <=> Dihydropteroate. 6-(Hydroxymethyl)-7,8-dihydropterin + 4-Aminobenzoate <=> Dihydropteroate + H2O (R03066, EC 2.5.1.15). Catalysed by dihydropteroate synthase: folP (NCTC11323_01538).
(10) From the product of step 8: 6-Hydroxymethyl-7,8-dihydropterin diphosphate <=> Dihydropteroate. 6-Hydroxymethyl-7,8-dihydropterin diphosphate + 4-Aminobenzoate <=> Diphosphate + Dihydropteroate (R03067, EC 2.5.1.15). Catalysed by dihydropteroate synthase: folP.
(11) Dihydropteroate <=> Dihydrofolate. ATP + Dihydropteroate + L-Glutamate <=> ADP + Orthophosphate + Dihydrofolate (R02237, EC 6.3.2.12, 6.3.2.17). Catalysed by dihydrofolate synthase / folylpolyglutamate synthase: fgs (NCTC11323_01540).
(12) Dihydrofolate <=> Tetrahydrofolate. Tetrahydrofolate + NAD+ <=> Dihydrofolate + NADH + H+ (R00936, EC 1.5.1.3). Catalysed by dihydrofolate reductase: folA (NCTC11323_00863). Alternatively: Tetrahydrofolate + NADP+ <=> Dihydrofolate + NADPH + H+ (R00939, EC 1.5.1.3). Catalysed by dihydrofolate reductase: folA.

Reductive pentose phosphate cycle (Calvin cycle) (module M00165, partly present)
(1) CO2 + D-Ribulose 1,5-bisphosphate <=> 3-Phospho-D-glycerate. Reaction R00024. No gene is listed for this step.
(2) 3-Phospho-D-glycerate <=> 3-Phospho-D-glyceroyl phosphate. Reaction R01512 (pgk), as in step 3 of module M00002.
(3) 3-Phospho-D-glyceroyl phosphate <=> D-Glyceraldehyde 3-phosphate. Reaction R01061 (gap_1, gap_2), as in step 2 of module M00002.
(4) D-Glyceraldehyde 3-phosphate <=> Glycerone phosphate. Reaction R01015 (tpiA), as in step 1 of module M00002.
(5) D-Glyceraldehyde 3-phosphate + Glycerone phosphate <=> D-Fructose 1,6-bisphosphate. D-Fructose 1,6-bisphosphate <=> Glycerone phosphate + D-Glyceraldehyde 3-phosphate (R01068, EC 4.1.2.13). Catalysed by fructose-bisphosphate aldolase, class II: fba (NCTC11323_00946).
(6) D-Fructose 1,6-bisphosphate <=> D-Fructose 6-phosphate. D-Fructose 1,6-bisphosphate + H2O <=> D-Fructose 6-phosphate + Orthophosphate (R00762, EC 3.1.3.11). Catalysed by fructose-1,6-bisphosphatase III: fbp (NCTC11323_00562).
(7) D-Fructose 6-phosphate + D-Glyceraldehyde 3-phosphate <=> D-Erythrose 4-phosphate + D-Xylulose 5-phosphate. Reaction R01067 (tkt), as in step 8 of module M00004.
(8) D-Erythrose 4-phosphate + Glycerone phosphate <=> Sedoheptulose 1,7-bisphosphate. Sedoheptulose 1,7-bisphosphate <=> Glycerone phosphate + D-Erythrose 4-phosphate (R01829, EC 4.1.2.13). Catalysed by fructose-bisphosphate aldolase, class II: fba.
(9) From the product of step 7: D-Erythrose 4-phosphate + D-Fructose 6-phosphate <=> Sedoheptulose 7-phosphate + D-Glyceraldehyde 3-phosphate. Reaction R08575 (tal), as in step 7 of module M00004.
(10) From the product of step 8: Sedoheptulose 1,7-bisphosphate <=> Sedoheptulose 7-phosphate. Reaction R01845. No gene is listed for this step.
(11) Sedoheptulose 7-phosphate + D-Glyceraldehyde 3-phosphate <=> D-Ribose 5-phosphate + D-Xylulose 5-phosphate. Reaction R01641 (tkt), as in step 6 of module M00004.
(12) D-Ribose 5-phosphate <=> D-Ribulose 5-phosphate. Reaction R01056 (rpiA), as in step 5 of module M00004.
(13) From the product of step 11: D-Xylulose 5-phosphate <=> D-Ribulose 5-phosphate. Reaction R01529 (rpe), as in step 4 of module M00004.
(14) D-Ribulose 5-phosphate <=> D-Ribulose 1,5-bisphosphate. Reaction R01523. No gene is listed for this step.

De novo pyrimidine biosynthesis, glutamine (+ PRPP) => UMP (module M00051, partly present)
(1) L-Glutamine <=> Carbamoyl phosphate. 2 ATP + L-Glutamine + HCO3- + H2O <=> 2 ADP + Orthophosphate + L-Glutamate + Carbamoyl phosphate (R00575, EC 6.3.5.5). Catalysed by carbamoyl-phosphate synthase large subunit: carB (NCTC11323_01179); carbamoyl-phosphate synthase small subunit: carA (NCTC11323_01180).
(2) Carbamoyl phosphate <=> N-Carbamoyl-L-aspartate. Carbamoyl phosphate + L-Aspartate <=> Orthophosphate + N-Carbamoyl-L-aspartate (R01397, EC 2.1.3.2). Catalysed by aspartate carbamoyltransferase catalytic subunit: pyrB (NCTC11323_01182).
(3) N-Carbamoyl-L-aspartate <=> (S)-Dihydroorotate. (S)-Dihydroorotate + H2O <=> N-Carbamoyl-L-aspartate (R01993, EC 3.5.2.3). Catalysed by dihydroorotase: pyrC (NCTC11323_01181).
(4) (S)-Dihydroorotate <=> Orotate. (S)-Dihydroorotate + Fumarate <=> Orotate + Succinate (R01867, EC 1.3.98.1). Catalysed by dihydroorotate dehydrogenase (fumarate): pyrDA (NCTC11323_00512). Alternatively: (S)-Dihydroorotate + NAD+ <=> Orotate + H+ + NADH (R01869, EC 1.3.1.14). Catalysed by dihydroorotate dehydrogenase electron transfer subunit: pyrK (NCTC11323_01177); dihydroorotate dehydrogenase (NAD+) catalytic subunit: pyrD (NCTC11323_01176).
(5) Orotate + 5-Phospho-alpha-D-ribose 1-diphosphate <=> Orotidine 5'-phosphate. Orotidine 5'-phosphate + Diphosphate <=> Orotate + 5-Phospho-alpha-D-ribose 1-diphosphate (R01870, EC 2.4.2.10). Catalysed by orotate phosphoribosyltransferase: pyrE (NCTC11323_01174).
(6) Orotidine 5'-phosphate <=> UMP. Orotidine 5'-phosphate <=> UMP + CO2 (R00965, EC 4.1.1.23). Catalysed by orotidine-5'-phosphate decarboxylase: pyrF (NCTC11323_01175).

C5 isoprenoid biosynthesis, mevalonate pathway (module M00095, partly present)
(1) Acetyl-CoA <=> Acetoacetyl-CoA. 2 Acetyl-CoA <=> CoA + Acetoacetyl-CoA (R00238, EC 2.3.1.9). Catalysed by acetyl-CoA C-acetyltransferase: thlA (NCTC11323_00066).
(2) Acetoacetyl-CoA + Acetyl-CoA <=> (S)-3-Hydroxy-3-methylglutaryl-CoA. (S)-3-Hydroxy-3-methylglutaryl-CoA + CoA <=> Acetyl-CoA + H2O + Acetoacetyl-CoA (R01978, EC 2.3.3.10). Catalysed by hydroxymethylglutaryl-CoA synthase: pksG (NCTC11323_00065).
(3) (S)-3-Hydroxy-3-methylglutaryl-CoA <=> (R)-Mevalonate. Reaction R02082. No gene is listed for this step.
(4) (R)-Mevalonate <=> (R)-5-Phosphomevalonate. ATP + (R)-Mevalonate <=> ADP + (R)-5-Phosphomevalonate (R02245, EC 2.7.1.36). Catalysed by mevalonate kinase: NCTC11323_00248.
(5) (R)-5-Phosphomevalonate <=> (R)-5-Diphosphomevalonate. ATP + (R)-5-Phosphomevalonate <=> ADP + (R)-5-Diphosphomevalonate (R03245, EC 2.7.4.2). Catalysed by phosphomevalonate kinase: NCTC11323_00246.
(6) (R)-5-Diphosphomevalonate <=> Isopentenyl diphosphate. ATP + (R)-5-Diphosphomevalonate <=> ADP + Orthophosphate + Isopentenyl diphosphate + CO2 (R01121, EC 4.1.1.33). Catalysed by diphosphomevalonate decarboxylase: NCTC11323_00247.
(7) Isopentenyl diphosphate <=> Dimethylallyl diphosphate (R01123, EC 5.3.3.2). Catalysed by isopentenyl-diphosphate Delta-isomerase: fni (NCTC11323_00245).

Guanine ribonucleotide biosynthesis, IMP => GDP,GTP (module M00050, partly present)
(1) IMP <=> Xanthosine 5'-phosphate. IMP + NAD+ + H2O <=> Xanthosine 5'-phosphate + NADH + H+ (R01130, EC 1.1.1.205). Catalysed by IMP dehydrogenase: guaB (NCTC11323_01482).
(2) Xanthosine 5'-phosphate <=> GMP. ATP + Xanthosine 5'-phosphate + Ammonia <=> AMP + Diphosphate + GMP (R01230, EC 6.3.5.2). Catalysed by GMP synthase (glutamine-hydrolysing): guaA (NCTC11323_00158). Alternatively: ATP + Xanthosine 5'-phosphate + L-Glutamine + H2O <=> AMP + Diphosphate + GMP + L-Glutamate (R01231, EC 6.3.5.2). Catalysed by GMP synthase (glutamine-hydrolysing): guaA.
(3) GMP <=> GDP. ATP + GMP <=> ADP + GDP (R00332, EC 2.7.4.8). Catalysed by guanylate kinase: gmk (NCTC11323_01119).
(4) GDP <=> GTP. Reaction R00330. No gene is listed for this step.

Deoxyribonucleotide biosynthesis, ADP/GDP/CDP/UDP => dATP/dGTP/dCTP/dUTP (module M00053, partly present)
(1) ADP <=> dADP. dADP + Thioredoxin disulfide + H2O <=> Thioredoxin + ADP (R02017, EC 1.17.4.1). Catalysed by ribonucleoside-diphosphate reductase alpha chain: nrdE (NCTC11323_00269); ribonucleoside-diphosphate reductase beta chain: nrdF (NCTC11323_00270).
(2) dADP <=> dATP. Reaction R01137. No gene is listed for this step.
(3) New starting compound: GDP <=> dGDP. dGDP + Thioredoxin disulfide + H2O <=> GDP + Thioredoxin (R02019, EC 1.17.4.1). Catalysed by ribonucleoside-diphosphate reductase alpha chain: nrdE; ribonucleoside-diphosphate reductase beta chain: nrdF.
(4) dGDP <=> dGTP. Reaction R01857. No gene is listed for this step.
(5) New starting compound: CDP <=> dCDP. dCDP + Thioredoxin disulfide + H2O <=> Thioredoxin + CDP (R02024, EC 1.17.4.1). Catalysed by ribonucleoside-diphosphate reductase alpha chain: nrdE; ribonucleoside-diphosphate reductase beta chain: nrdF.
(6) dCDP <=> dCTP. Reaction R02326. No gene is listed for this step.
(7) New starting compound: UDP <=> dUDP. dUDP + Thioredoxin disulfide + H2O <=> Thioredoxin + UDP (R02018, EC 1.17.4.1). Catalysed by ribonucleoside-diphosphate reductase alpha chain: nrdE; ribonucleoside-diphosphate reductase beta chain: nrdF.
(8) dUDP <=> dUTP. Reaction R02331. No gene is listed for this step.

Adenine ribonucleotide biosynthesis, IMP => ADP,ATP (module M00049, partly present)
(1) IMP <=> N6-(1,2-Dicarboxyethyl)-AMP. GTP + IMP + L-Aspartate <=> GDP + Orthophosphate + N6-(1,2-Dicarboxyethyl)-AMP (R01135, EC 6.3.4.4). Catalysed by adenylosuccinate synthase: purA (NCTC11323_00818).
(2) N6-(1,2-Dicarboxyethyl)-AMP <=> AMP. N6-(1,2-Dicarboxyethyl)-AMP <=> Fumarate + AMP (R01083, EC 4.3.2.2). Catalysed by adenylosuccinate lyase: purB.
(3) AMP <=> ADP. ATP + AMP <=> 2 ADP (R00127, EC 2.7.4.3). Catalysed by adenylate kinase: adk (NCTC11323_01578).
(4) ADP <=> ATP. Reaction R00331. No gene is listed for this step.

Pyrimidine ribonucleotide biosynthesis, UMP => UDP/UTP,CDP/CTP (module M00052, partly present)
(1) UMP <=> UDP. ATP + UMP <=> ADP + UDP (R00158, EC 2.7.4.22). Catalysed by uridylate kinase: pyrH (NCTC11323_00951).
(2) UDP <=> UTP. Reaction R00156. No gene is listed for this step.
(3) UTP <=> CTP. ATP + UTP + Ammonia <=> ADP + Orthophosphate + CTP (R00571, EC 6.3.4.2). Catalysed by CTP synthase: pyrG (NCTC11323_00372). Alternatively: ATP + UTP + L-Glutamine + H2O <=> ADP + Orthophosphate + CTP + L-Glutamate (R00573, EC 6.3.4.2). Catalysed by CTP synthase: pyrG.
(4) CTP <=> CDP. Reaction R00570. No gene is listed for this step.

Cysteine biosynthesis, methionine => cysteine (module M00609, partly present)
(1) L-Methionine <=> S-Adenosyl-L-methionine. Orthophosphate + Diphosphate + S-Adenosyl-L-methionine <=> ATP + L-Methionine + H2O (R00177, EC 2.5.1.6). Catalysed by S-adenosylmethionine synthetase: metK (NCTC11323_00395), NCTC11323_01304.
(2) S-Adenosyl-L-methionine <=> S-Adenosyl-L-homocysteine. Reaction R10404. No gene is listed for this step.
(3) S-Adenosyl-L-homocysteine <=> S-Ribosyl-L-homocysteine. S-Adenosyl-L-homocysteine + H2O <=> S-Ribosyl-L-homocysteine + Adenine (R00194, EC 3.2.2.9). Catalysed by adenosylhomocysteine nucleosidase: mtnN (NCTC11323_01414).
(4) S-Ribosyl-L-homocysteine <=> L-Homocysteine. S-Ribosyl-L-homocysteine <=> (S)-4,5-Dihydroxypentane-2,3-dione + L-Homocysteine (R01291, EC 4.4.1.21). Catalysed by S-ribosylhomocysteine lyase: luxS (NCTC11323_00593).
(5) L-Homocysteine <=> L-Cystathionine. Reaction R10305. No gene is listed for this step.
(6) L-Cystathionine <=> L-Cysteine. Reaction R01001. No gene is listed for this step.
